Pathway: Biotin metabolism - Bacillus amyloliquefaciens LFB112
KEGG pathway bamf00780
Organism: Bacillus amyloliquefaciens LFB112 (Prokaryotes > Bacteria > Bacilli > Bacillus)
Derived from the reference map by orthology, which does not show that the pathway is active here.
Class: Metabolism > Metabolism of cofactors and vitamins

[Biotin biosynthesis, pimeloyl-ACP/CoA => biotin (module M00123, complete in this genome)]
1. Pimeloyl-[acyl-carrier protein] => 8-Amino-7-oxononanoate. Pimeloyl-[acyl-carrier protein] + L-Alanine <=> 8-Amino-7-oxononanoate + Acyl-carrier protein + CO2 (R10124, EC 2.3.1.47). Catalysed by 8-amino-7-oxononanoate synthase: U722_09665.
2. New starting compound: Pimeloyl-CoA => 8-Amino-7-oxononanoate. Pimeloyl-CoA + L-Alanine <=> 8-Amino-7-oxononanoate + CoA + CO2 (R03210, EC 2.3.1.47). Catalysed by 8-amino-7-oxononanoate synthase: U722_09665.
3. 8-Amino-7-oxononanoate => 7,8-Diaminononanoate. Reaction R03231. No gene is listed for this step.
- Alternative to step 3: 8-Amino-7-oxononanoate => 7,8-Diaminononanoate. L-Lysine + 8-Amino-7-oxononanoate <=> L-2-Aminoadipate 6-semialdehyde + 7,8-Diaminononanoate (R10699, EC 2.6.1.105). Catalysed by lysine---8-amino-7-oxononanoate aminotransferase: U722_09670.
4. 7,8-Diaminononanoate => Dethiobiotin. ATP + 7,8-Diaminononanoate + CO2 <=> ADP + Orthophosphate + Dethiobiotin (R03182, EC 6.3.3.3). Catalysed by dethiobiotin synthetase: U722_09660.
5. Dethiobiotin => Biotin. Dethiobiotin + Sulfur donor + 2 S-Adenosyl-L-methionine + 2 e- + 2 H+ <=> Biotin + 2 L-Methionine + 2 5'-Deoxyadenosine (R01078, EC 2.8.1.6). Catalysed by biotin synthase: U722_09655.

[Pimeloyl-ACP biosynthesis, BioC-BioH pathway, malonyl-ACP => pimeloyl-ACP (module M00572, partly present)]
1. Malonyl-[acyl-carrier protein] => Malonyl-[acp] methyl ester. Reaction R09543. No gene is listed for this step.
2. Malonyl-[acp] methyl ester => 3-Ketoglutaryl-[acp] methyl ester. Malonyl-[acp] methyl ester + Malonyl-[acyl-carrier protein] <=> 3-Ketoglutaryl-[acp] methyl ester + CO2 + Acyl-carrier protein (R10115, EC 2.3.1.179). Catalysed by 3-oxoacyl-[acyl-carrier-protein] synthase II: U722_02975, U722_05780.
3. 3-Ketoglutaryl-[acp] methyl ester => 3-Hydroxyglutaryl-[acp] methyl ester. 3-Ketoglutaryl-[acp] methyl ester + NADPH + H+ <=> 3-Hydroxyglutaryl-[acp] methyl ester + NADP+ (R10116, EC 1.1.1.100). Catalysed by 3-oxoacyl-[acyl-carrier protein] reductase: U722_08350, fabG (U722_08840), U722_12010, fabG (U722_14290).
4. 3-Hydroxyglutaryl-[acp] methyl ester => Enoylglutaryl-[acp] methyl ester. 3-Hydroxyglutaryl-[acp] methyl ester <=> Enoylglutaryl-[acp] methyl ester + H2O (R10117, EC 4.2.1.59). Catalysed by 3-hydroxyacyl-[acyl-carrier-protein] dehydratase: U722_02165, U722_18015.
5. Enoylglutaryl-[acp] methyl ester => Glutaryl-[acp] methyl ester. Enoylglutaryl-[acp] methyl ester + NADPH + H+ <=> Glutaryl-[acp] methyl ester + NADP+ (R10118, EC 1.3.1.10). Catalysed by enoyl-[acyl-carrier protein] reductase I: U722_05980.
6. Glutaryl-[acp] methyl ester => 3-Ketopimeloyl-[acp] methyl ester. Glutaryl-[acp] methyl ester + Malonyl-[acyl-carrier protein] <=> 3-Ketopimeloyl-[acp] methyl ester + CO2 + Acyl-carrier protein (R10119, EC 2.3.1.179). Catalysed by 3-oxoacyl-[acyl-carrier-protein] synthase II: U722_02975, U722_05780.
7. 3-Ketopimeloyl-[acp] methyl ester => 3-Hydroxypimeloyl-[acp] methyl ester. 3-Ketopimeloyl-[acp] methyl ester + NADPH + H+ <=> 3-Hydroxypimeloyl-[acp] methyl ester + NADP+ (R10120, EC 1.1.1.100). Catalysed by 3-oxoacyl-[acyl-carrier protein] reductase: U722_08350, fabG, U722_12010.
8. 3-Hydroxypimeloyl-[acp] methyl ester => Enoylpimeloyl-[acp] methyl ester. 3-Hydroxypimeloyl-[acp] methyl ester <=> Enoylpimeloyl-[acp] methyl ester + H2O (R10121, EC 4.2.1.59). Catalysed by 3-hydroxyacyl-[acyl-carrier-protein] dehydratase: U722_02165, U722_18015.
9. Enoylpimeloyl-[acp] methyl ester => Pimeloyl-[acyl-carrier protein] methyl ester. Enoylpimeloyl-[acp] methyl ester + NADPH + H+ <=> Pimeloyl-[acyl-carrier protein] methyl ester + NADP+ (R10122, EC 1.3.1.10). Catalysed by enoyl-[acyl-carrier protein] reductase I: U722_05980.
10. Pimeloyl-[acyl-carrier protein] methyl ester => Pimeloyl-[acyl-carrier protein]. Reaction R09725. No gene is listed for this step.

[Further reactions]
- Pimelate => Pimeloyl-CoA. ATP + Pimelate + CoA <=> AMP + Diphosphate + Pimeloyl-CoA (R03209, EC 6.2.1.14). Catalysed by 6-carboxyhexanoate--CoA ligase: U722_09675.
- Long-chain acyl-[acyl-carrier protein] => Pimeloyl-[acyl-carrier protein]. Long-chain acyl-[acyl-carrier protein] + 2 Reduced flavodoxin + 3 Oxygen <=> Pimeloyl-[acyl-carrier protein] + n-Alkanal + 2 Oxidized flavodoxin + 3 H2O (R10123, EC 1.14.14.46). Catalysed by pimeloyl-[acyl-carrier protein] synthase: U722_09650.
- 8-Amino-7-(carboxyamino)nonanoate => Dethiobiotin. 8-Amino-7-(carboxyamino)nonanoate + ATP <=> Dethiobiotin + ADP + Orthophosphate (R12934, EC 6.3.3.3). Catalysed by dethiobiotin synthetase: U722_09660.
- Biotin => Biotinyl-5'-AMP. ATP + Biotin <=> Diphosphate + Biotinyl-5'-AMP (R01074, EC 6.3.4.15). Catalysed by BirA family transcriptional regulator, biotin operon repressor / biotin---[acetyl-CoA-carboxylase] ligase: U722_11250.
- Biotinyl-5'-AMP => Holo-[carboxylase]. Biotinyl-5'-AMP + Apo-[carboxylase] <=> AMP + Holo-[carboxylase] (R05145, EC 6.3.4.15). Catalysed by BirA family transcriptional regulator, biotin operon repressor / biotin---[acetyl-CoA-carboxylase] ligase: U722_11250.

[Modules complete in this genome]
- Biotin biosynthesis, pimeloyl-ACP/CoA => biotin (M00123)
- Biotin biosynthesis, BioI pathway, long-chain-acyl-ACP => pimeloyl-ACP => biotin (M00573)
- Biotin biosynthesis, BioW pathway, pimelate => pimeloyl-CoA => biotin (M00577)
